One subsystem of BA (cumbof/muODE), a genome-scale metabolic model of an organism or community that the file does not name: 3 reactions and 3 genes.

1. acetyl-CoA:phosphate acetyltransferase, EC 2.3.1.8
   Phosphate + Acetyl-CoA <=> CoA + Acetylphosphate  (cytosol)
   Genes: AP009256_1_710

2. ATP:acetate phosphotransferase, EC 2.7.2.1
   ATP + Acetate <=> ADP + Acetylphosphate  (cytosol)
   Genes: AP009256_1_545 or AP009256_1_711

3. ATP:propanoate phosphotransferase, EC 2.7.2.15, 2.7.2.1
   ATP + Propionate <=> ADP + Propionyl phosphate  (cytosol)
   Genes: AP009256_1_545 or AP009256_1_711

Subsystem: L-lysine fermentation to acetate and butanoate